Reactions with no subsystem in Escherichia coli 2872000
Subsystem of AGORA2 Escherichia coli 2872000, a genome-scale metabolic model of Escherichia coli 2872000, version 2.01. It holds 33 reactions and 17 genes.

- ADP [cytosol] + 4 H+ [periplasm] + phosphate [cytosol] => ATP [cytosol] + H2O [cytosol] + 3 H+ [cytosol]. ATP synthase (four protons for one ATP), periplasmatic, no gene assigned.
- 2 H+ [cytosol] + 0.5 O2 [cytosol] + Ubiquinol-8 [cytosol] => H2O [cytosol] + 2 H+ [periplasm] + Ubiquinone-8 [cytosol]. cytochrome oxidase bd (ubiquinol-8: 2 protons), periplasmatic, no gene assigned.
- Formate [cytosol] + 3 H+ [cytosol] + Ubiquinone-8 [cytosol] => CO2 [cytosol] + 2 H+ [periplasm] + Ubiquinol-8 [cytosol]. formate dehydrogenase (quinone-8: 2 protons), periplasmatic, no gene assigned.
- 2 Fe2+ + H+ + NAD+ <=> 2 Fe3+ + NADH in the cytosol. Fe2 NAD oxidoreductase, encoded by EC2872000_RS04680.
- 0.0079397 10-Formyltetrahydrofolate + 0.0079397 2-Demethylmenaquinone 8 + 0.0079397 5-Methyltetrahydrofolate + 0.0079397 acyl carrier protein + 0.0018061 Peptidoglycan polymer (n subunits) + 0.0079397 Adenosylcobalamin + 0.26756 L-alanine + 0.0079397 S-Adenosyl-L-methionine + 0.1934 L-arginine + 0.14833 L-asparagine + 0.14833 L-aspartate + 41.2914 ATP + 0.0079397 calcium(2+) + 0.0079397 Chloride + 0.0085871 cardiolipin (tetraoctadecanoyl, n-C18:0) + 0.0085871 cardiolipin (14-methyl-hexadecanoyl, anteiso-C17) + 0.0085871 cardiolipin (15-methyl-hexadecanoyl, iso-C17) + 0.0079397 CoA + 0.0079397 Co2+ + 0.025039 core oligosaccharide lipid A + 0.026124 CTP + 0.0079397 Cu2+ + 0.056954 L-cysteine + 0.013275 dATP + 0.013598 dCTP + 0.013598 dGTP + DNA replication + 0.013275 dTTP + 0.0079397 FAD + 0.0079397 Fe2+ + 0.0079397 Fe3+ + 0.261 L-glutamine + 0.261 L-glutamate + 0.40933 Glycine + 0.0079397 Reduced glutathione + 0.042403 GTP + 41.257 H+ + 0.081948 L-histidine + 0.27043 L-isoleucine + 0.0079397 potassium + 0.02504 KDO(2)-lipid IV(A) with laurate + 0.34746 L-leucine + 0.3237 L-lysine + 0.1135 L-methionine + 0.0079397 magnesium + 0.0079397 Mn2+ + 0.0079397 Menaquinone 8 + 0.0079397 NAD+ + 0.0079397 NADP+ + 0.0085871 phosphatidylethanolamine (dioctadecanoyl, n-C18:0) + 0.0085871 Phosphatidylethanolamine (14-methyl-hexadecanoyl, anteiso-C17) + 0.0085871 Phosphatidylethanolamine (15-methyl-hexadecanoyl, iso-C17) + 0.0085871 Phosphatidylglycerol (dioctadecanoyl, n-C18:0) + 0.0085871 Phosphatidylglycerol (14-methyl-hexadecanoyl, anteiso-C17) + 0.0085871 Phosphatidylglycerol (15-methyl-hexadecanoyl, iso-C17) + 0.17619 L-phenylalanine + 0.0079397 Protoheme + 0.16103 L-proline + Protein biosynthesis + 0.0079397 Putrescine + 0.0079397 Pyridoxal 5-phosphate + 0.0079397 Ubiquinone-8 + 0.0079397 Riboflavin + RNA transcription + 0.21675 L-serine + 0.0079397 Siroheme + 0.0079397 sulfate + 0.0079397 Spermidine + 0.0079397 5,6,7,8-Tetrahydrofolate + 0.0079397 Thiamine diphosphate + 0.18684 L-threonine + 0.054496 L-tryptophan + 0.11104 L-tyrosine + 0.0018061 Undecaprenyl diphosphate + 0.028225 UTP + 0.30772 L-valine + 0.0079397 Zinc => 0.0072242 Peptidoglycan polymer (n-1 subunits) + 41.257 ADP + 0.0079397 apoprotein + Produced biomass + 0.0079397 Cobinamide + 0.0079397 5,6-Dimethylbenzimidazole + 45.354 H2O + 41.2491 phosphate + 0.18489 Diphosphate in the cytosol. bio1, no gene assigned.
- H+ + NADH + Riboflavin => NAD+ + Reduced riboflavin in the cytosol. flavin reductase (NAD) (EC 1.5.1.36, 1.5.1.41), encoded by EC2872000_RS02835.
- Reduced ferredoxin + NADP+ => Oxidized ferredoxin + H+ + NADPH in the cytosol. frdo (EC 1.18.1.2), encoded by WP_000796332.1 or WP_001287026.1 or EC2872000_RS22730.
- Reduced ferredoxin => Oxidized ferredoxin + Hydrogen in the cytosol. hydrogen:ferredoxin oxidoreductase (EC 1.12.7.2), no gene assigned.
- Hydrogen [cytosol] + 2 H+ [cytosol] + Ubiquinone-8 [cytosol] => 2 H+ [periplasm] + Ubiquinol-8 [cytosol]. hydrogenase (ubiquinone-8: 2 protons), periplasmatic, no gene assigned.
- Hydrogen [cytosol] + 2 H+ [cytosol] + Menaquinone 8 [cytosol] => 2 H+ [periplasm] + Menaquinol 8 [cytosol]. Hydrogenase (menaquinone8: 2 protons), periplasmatic, no gene assigned.
- 4 H+ [cytosol] + Menaquinol 8 [cytosol] + 0.5 O2 [cytosol] => H2O [cytosol] + 4 H+ [periplasm] + Menaquinone 8 [cytosol]. Cytochrome oxidase, proton pump (Menaquinol), periplasmatic, no gene assigned.
- H+ + Menaquinone 8 + NADH => Menaquinol 8 + NAD+ in the cytosol. NADH dehydrogenase (menaquinone-8 & 0 protons) (EC 1.6.5.3), encoded by EC2872000_RS06555 or WP_001705333.1 or WP_000211045.1.
- 2 H+ [cytosol] + Menaquinol 8 [cytosol] + 0.5 O2 [cytosol] => H2O [cytosol] + 2 H+ [periplasm] + Menaquinone 8 [cytosol]. cytochrome oxidase bd (menaquinol-8: 2 protons), periplasmatic, no gene assigned.
- Dimethyl sulfoxide + Menaquinol 8 => Dimethyl sulfide + H2O + Menaquinone 8 in the cytosol. Dimethyl sulfoxide reductase (Menaquinol 8) (EC 1.8.5.3), encoded by EC2872000_RS05100 and EC2872000_RS05105 and EC2872000_RS05110.
- Dimethyl sulfoxide [periplasm] + Menaquinol 8 [cytosol] => Dimethyl sulfide [periplasm] + H2O [periplasm] + Menaquinone 8 [cytosol]. Dimethyl sulfoxide reductase (Menaquinol), periplasmatic, no gene assigned.
- 2 H+ [periplasm] + 3 Menaquinol 8 [cytosol] + Nitrite [periplasm] => 2 H2O [periplasm] + 3 Menaquinone 8 [cytosol] + Ammonium [periplasm]. Ammonia-forming cytochrome c nitrite reductase, periplasmic (Menaquinol), periplasmatic, no gene assigned.
- 2 H+ [cytosol] + Menaquinol 8 [cytosol] + Nitrate [cytosol] => H2O [cytosol] + 2 H+ [periplasm] + Menaquinone 8 [cytosol] + Nitrite [cytosol]. Nitrate reductase (Menaquinol-8), periplasmatic, no gene assigned.
- 6 Ferricytochrome c + 2 H2O + Ammonium <=> 6 Ferrocytochrome C + 8 H+ + Nitrite in the cytosol. Cytochrome c nitrite reductase (EC 1.7.2.2), encoded by EC2872000_RS23460.
- Menaquinol 8 [cytosol] + Nitrate [periplasm] => H2O [periplasm] + Menaquinone 8 [cytosol] + Nitrite [periplasm]. Respiratory nitrate reductase, periplasmic (Menaquinol), periplasmatic, no gene assigned.
- 2 H+ [periplasm] + Nitrite [periplasm] + 3 Ubiquinol-8 [cytosol] => 2 H2O [periplasm] + Ammonium [periplasm] + 3 Ubiquinone-8 [cytosol]. Ammonia-forming cytochrome c nitrite reductase, periplasmic (Ubiquinol), periplasmatic, no gene assigned.
- H+ + Menaquinol 8 + Trimethylamine N-oxide => H2O + Menaquinone 8 + trimethylamine in the cytosol. Trimethylamine N-oxide reductase (menaquinol 8) (EC 1.6.6.9), encoded by EC2872000_RS05100 and EC2872000_RS05105 and EC2872000_RS05110.
- H+ [periplasm] + Menaquinol 8 [cytosol] + Trimethylamine N-oxide [periplasm] => H2O [periplasm] + Menaquinone 8 [cytosol] + trimethylamine [periplasm]. Trimethylamine N-oxide reductase menaquinol 8 (extracellular) irreversible, periplasmatic, no gene assigned.
- 2-Demethylmenaquinol 8 [cytosol] + H+ [periplasm] + Trimethylamine N-oxide [periplasm] <=> 2-Demethylmenaquinone 8 [cytosol] + H2O [periplasm] + trimethylamine [periplasm]. Trimethylamine N-oxide reductase demethylmenaquinol 8 (extracellular), periplasmatic, no gene assigned.
- 2-Demethylmenaquinone 8 + Hydrogen => 2-Demethylmenaquinol 8 in the cytosol. Hydrogenase (Demethylmenaquinone-8: 2 protons) (EC 1.12.99.6), encoded by (EC2872000_RS17985 or EC2872000_RS05810) and (EC2872000_RS18000 or EC2872000_RS05805).
- 2-Demethylmenaquinol 8 + Dimethyl sulfoxide => 2-Demethylmenaquinone 8 + Dimethyl sulfide + H2O in the cytosol. Dimethyl sulfoxide reductase (Demethylmenaquinol 8) (EC 1.8.5.3), encoded by EC2872000_RS05105 and EC2872000_RS05110 and EC2872000_RS05100.
- 2-Demethylmenaquinone 8 + H+ + NADH => 2-Demethylmenaquinol 8 + NAD+ in the cytosol. NADH dehydrogenase (demethylmenaquinone-8 & 0 protons) (EC 1.6.5.3), encoded by EC2872000_RS06555 or WP_001705333.1 or WP_000211045.1.
- 2-Demethylmenaquinol 8 [cytosol] + Dimethyl sulfoxide [periplasm] => 2-Demethylmenaquinone 8 [cytosol] + Dimethyl sulfide [periplasm] + H2O [periplasm]. Dimethyl sulfoxide reductase (2-demethylmenaquinone), periplasmatic, no gene assigned.
- 2-Demethylmenaquinol 8 + H+ + Trimethylamine N-oxide => 2-Demethylmenaquinone 8 + H2O + trimethylamine in the cytosol. Trimethylamine N-oxide reductase (demethylmenaquinol 8) (EC 1.6.6.9), encoded by EC2872000_RS05100 and EC2872000_RS05110 and EC2872000_RS05105.
- H+ + NADH + Ubiquinone-8 => NAD+ + Ubiquinol-8 in the cytosol. NADH dehydrogenase (ubiquinone-8 ) (EC 1.6.5.3), encoded by WP_001705333.1 or EC2872000_RS06555 or WP_000211045.1.
- 4.5 H+ [cytosol] + NADH [cytosol] + Ubiquinone-8 [cytosol] => 3.5 H+ [periplasm] + NAD+ [cytosol] + Ubiquinol-8 [cytosol]. NADH dehydrogenase (ubiquinone-8 & 3.5 protons), periplasmatic, no gene assigned.
- 2 H+ [cytosol] + Nitrate [cytosol] + Ubiquinol-8 [cytosol] => H2O [cytosol] + 2 H+ [periplasm] + Nitrite [cytosol] + Ubiquinone-8 [cytosol]. Nitrate reductase (Ubiquinol-8), periplasmatic, no gene assigned.
- Nitrate [periplasm] + Ubiquinol-8 [cytosol] => H2O [periplasm] + Nitrite [periplasm] + Ubiquinone-8 [cytosol]. Respiratory nitrate reductase, periplasmic (Ubiquinol), periplasmatic, no gene assigned.
- Glycerol 3-phosphate + Chinone <=> Dihydroxyacetone phosphate + Hydroquinone in the cytosol. sn-glycerol 3-phosphate:quinone oxidoreductase, encoded by WP_001626983.1.

Genes: EC2872000_RS05100, EC2872000_RS05105, EC2872000_RS05110, EC2872000_RS04680, EC2872000_RS02835, WP_000796332.1, WP_001287026.1, EC2872000_RS22730, EC2872000_RS17985, EC2872000_RS05810, EC2872000_RS18000, EC2872000_RS05805, EC2872000_RS06555, WP_001705333.1, WP_000211045.1, EC2872000_RS23460, WP_001626983.1